382_genome (pavan-kumar-s/community_modelling): cis-genanyl-CoA degradation
Organism: an organism or community that the file does not name
3 reactions and 2 genes.

- ATP + CoA + Acetate => PPi + H+ + AMP + Acetyl-CoA in the cytosol. Acetate:CoA ligase (AMP-forming) (EC 6.2.1.1), encoded by NODE_1_2889453_2887498 or NODE_1_3657286_3659169.
- ATP + Acetate => PPi + Acetyl adenylate in the cytosol. ATP:acetate adenylyltransferase (EC 6.2.1.1), encoded by NODE_1_2889453_2887498 or NODE_1_3657286_3659169.
- CoA + Acetyl adenylate => H+ + AMP + Acetyl-CoA in the cytosol. acetyl adenylate:CoA acetyltransferase (EC 6.2.1.1), encoded by NODE_1_2889453_2887498 or NODE_1_3657286_3659169.

Genes: NODE_1_2889453_2887498, NODE_1_3657286_3659169